One subsystem of AGORA2 Ureaplasma parvum serovar 3 str ATCC 27815, a genome-scale metabolic model of Ureaplasma parvum serovar 3 str ATCC 27815, version 2.01: 4 reactions and 2 genes.

1. tRNA uracil 4-sulfurtransferase
   Adenylyl-[ThiS protein] + S-sulfanylcysteine-[IscS protein] + NADPH ⇌ AMP + HS-[IscS protein] + NADP+ + Thiocarboxy-[ThiS protein]  (cytosol)
   Genes: 505682.4.425_15.peg

2. thiazole phosphate synthesis
   ATP + L-cysteine + 1-deoxy-D-xylulose 5-phosphate + L-tyrosine → 4-Hydroxy-benzyl alcohol + 4-Methyl-5-(2-phosphoethyl)-thiazole + L-alanine + AMP + CO2 + H2O + H+ + Diphosphate  (cytosol)
   Genes: unknown gene and UPA3_RS02370 and unknown genes

3. thiamine kinase, EC 2.7.1.89
   ATP + Thiamin → ADP + H+ + Thiamin monophosphate  (cytosol)

4. thiamine-phosphate kinase, EC 2.7.4.16
   ATP + Thiamin monophosphate → ADP + Thiamine diphosphate  (cytosol)

Genes: 505682.4.425_15.peg, UPA3_RS02370

Subsystem: Thiamine metabolism